Pyrimidine metabolism in an organism or community that the file does not name
Subsystem of SRR9219888.asm1 (Gibbons-Lab/2021_microbiome_course_data), a genome-scale metabolic model of an organism or community that the file does not name. It holds 8 reactions and 7 genes.
The model file names no subsystems; reactions are grouped by the subsystem or pathway that their identifiers have in BiGG, VMH, KEGG or MetaCyc, so a group may be only a fragment of its pathway.

1. DCTP deaminase, EC 3.5.4.13
   CTP + H2O + H+ -> Ammonium + UTP  (cytosol)
   Genes: k141_218_25

2. Nucleoside-triphosphatase (UTP), EC 3.1.3.2, 3.6.1.15, 3.6.1.39, 3.6.1.5
   H2O + UTP -> H+ + Phosphate + UDP  (cytosol)
   Genes: k141_248_1

3. RNTR4_2
   Reduced FMN + UTP -> DUTP + FMN C17H19N4O9P + H2O  (cytosol)
   Genes: k141_253_13

4. Pyrimidine-nucleoside phosphorylase (cytosine), EC 2.4.2.2
   Cytosine + Alpha-D-Ribose 1-phosphate <-> Cytidine + Phosphate  (cytosol)
   Genes: k141_173_30

5. ITP:cytidine 5'-phosphotransferase, EC 2.7.1.48
   Cytidine + ITP -> CMP + H+ + IDP  (cytosol)
   Genes: k141_218_24

6. Pyruvate kinase(5), EC 2.7.1.40
   H+ + IDP + Phosphoenolpyruvate -> ITP + Pyruvate  (cytosol)
   Genes: k141_214_29 or k141_270_20

7. Uridine kinase (ITP:Uridine), EC 2.7.1.48
   ITP + Uridine -> H+ + IDP + UMP  (cytosol)
   Genes: k141_218_24

8. RNTR3_2
   CTP + Reduced FMN -> DCTP + FMN C17H19N4O9P + H2O  (cytosol)
   Genes: k141_253_13